One subsystem of AGORA2 Enterococcus faecalis SF28073, a genome-scale metabolic model of Enterococcus faecalis SF28073, version 2.01: 11 reactions and 9 genes.

reaction | equation | compartment | EC | gene rule | PMID
NAD Kinase | ATP + Nicotinamide adenine dinucleotide → ADP + proton + Nicotinamide adenine dinucleotide phosphate | cytosol | 2.7.1.23 | UCM_RS11555 | -
NAD kinase (dTTP) | dTTP + Nicotinamide adenine dinucleotide → dTDP + proton + Nicotinamide adenine dinucleotide phosphate | cytosol | 2.7.1.23 | UCM_RS11555 | -
NADH peroxidase | Hydrogen peroxide + proton + Nicotinamide adenine dinucleotide - reduced → 2 Water + Nicotinamide adenine dinucleotide | cytosol | - | UCM_RS08495 | -
Purine-Nucleoside Phosphorylase | hydrogenphosphate + N-Ribosylnicotinamide ⇌ proton + Nicotinamide + alpha-D-Ribose 1-phosphate | cytosol | 2.4.2.-, 2.4.2.1 | (UCM_RS04140 or UCM_RS04135) or UCM_RS04135 | -
nicotinamidase | Water + Nicotinamide → Nicotinate + Ammonium | cytosol | 3.5.1.19 | UCM_RS14300 | -
NAPRTase | proton + Nicotinate + 5-Phospho-alpha-D-ribose 1-diphosphate → Nicotinate D-ribonucleotide + Diphosphate | cytosol | 2.4.2.11 | UCM_RS11080 | -
Nicotinate-Nucleotide Adenylyltransferase | ATP + proton + Nicotinate D-ribonucleotide → Deamino-NAD+ + Diphosphate | cytosol | 2.7.7.1, 2.7.7.18 | 1158624.3.2403_4.peg | -
NAD synthase (nh3) | ATP + Deamino-NAD+ + Ammonium → AMP + proton + Nicotinamide adenine dinucleotide + Diphosphate | cytosol | 6.3.1.5, 6.3.5.1 | 1158624.3.2119.peg | -
Nicotinate-nucleotide dimethylbenzimidazole phosphoribosyltransferase | 5,6-Dimethylbenzimidazole + Nicotinate D-ribonucleotide → N1-(5-Phospho-alpha-D-ribosyl)-5,6-dimethylbenzimidazole + proton + Nicotinate | cytosol | 2.4.2.21 | - | -
nucleotide phosphatase | proton + Nicotinate + alpha-D-Ribose 1-phosphate ⇌ Nicotinate D-ribonucleoside + hydrogenphosphate | cytosol | 2.4.2.1 | UCM_RS04140 or UCM_RS04135 | -
Nicotinate D-Ribonucleotide Phosphohydrolase | Water + Nicotinate D-ribonucleotide → Nicotinate D-ribonucleoside + hydrogenphosphate | cytosol | 3.1.3.-, 3.1.3.5 | UCM_RS15155 | -

Subsystem: NAD metabolism